KBase model GCF_000250655.1: Pyrimidine metabolism
Organism: Paenibacillus mucilaginosus 3016
62 reactions and 49 genes.
The model file names no subsystems; reactions are grouped by the subsystem or pathway that their identifiers have in BiGG, VMH, KEGG or MetaCyc, so a group may be only a fragment of its pathway.

1. ATP:CMP phosphotransferase, EC 2.7.4.14, 2.7.4.25
   ATP + CMP + H+ <-> ADP + CDP  (cytosol)
   Genes: PM3016_RS14915

2. 2'-Deoxycytidine diphosphate:oxidized-thioredoxin 2'-oxidoreductase, EC 1.17.4.1
   CDP + trdrd -> H2O + dCDP + trdox  (cytosol)
   Genes: PM3016_RS31620 or PM3016_RS31600

3. ATP:dCDP phosphotransferase, EC 2.7.4.6
   ATP + dCDP <-> ADP + dCTP  (cytosol)
   Genes: PM3016_RS15045 and PM3016_RS14030

4. dCTP:cytidine 5'-phosphotransferase, EC 2.7.1.48
   dCTP + Cytidine <-> CMP + H+ + dCDP  (cytosol)
   Genes: PM3016_RS16455

5. ATP:dCMP phosphotransferase, EC 2.7.4.14, 2.7.4.25
   ATP + H+ + dCMP <-> ADP + dCDP  (cytosol)
   Genes: PM3016_RS14915

6. dCTP:uridine 5'-phosphotransferase, EC 2.7.1.48
   Uridine + dCTP <-> H+ + UMP + dCDP  (cytosol)
   Genes: PM3016_RS16455

7. dATP:uridine 5'-phosphotransferase, EC 2.7.1.48
   dATP + Uridine <-> H+ + UMP + dADP  (cytosol)
   Genes: PM3016_RS16455

8. dTTP:uridine 5'-phosphotransferase, EC 2.7.1.48
   Uridine + TTP <-> H+ + UMP + dTDP  (cytosol)
   Genes: PM3016_RS16455

9. Uridine 5'-monophosphate phosphohydrolase, EC 3.1.3.5
   H2O + UMP -> Phosphate + Uridine  (cytosol)
   Genes: PM3016_RS28950 and PM3016_RS04295 and PM3016_RS33925

10. UTP:uridine 5'-phosphotransferase, EC 2.7.1.48
   UTP + Uridine <-> UDP + H+ + UMP  (cytosol)
   Genes: PM3016_RS16455

11. dGTP:uridine 5'-phosphotransferase, EC 2.7.1.48
   dGTP + Uridine <-> H+ + UMP + dGDP  (cytosol)
   Genes: PM3016_RS16455

12. GTP:uridine 5'-phosphotransferase, EC 2.7.1.48
   GTP + Uridine <-> GDP + H+ + UMP  (cytosol)
   Genes: PM3016_RS16455

13. ATP:uridine 5'-phosphotransferase, EC 2.7.1.48
   ATP + Uridine <-> ADP + H+ + UMP  (cytosol)
   Genes: PM3016_RS16455

14. dUTP:uridine 5'-phosphotransferase, EC 2.7.1.48
   Uridine + dUTP <-> H+ + UMP + dUDP  (cytosol)
   Genes: PM3016_RS16455

15. ITP:uridine 5'-phosphotransferase, EC 2.7.1.48
   ITP + Uridine <-> H+ + IDP + UMP  (cytosol)
   Genes: PM3016_RS16455

16. ITP:cytidine 5'-phosphotransferase, EC 2.7.1.48
   ITP + Cytidine <-> CMP + H+ + IDP  (cytosol)
   Genes: PM3016_RS14915

17. ATP:UMP phosphotransferase, EC 2.7.4.14, 2.7.4.22, 2.7.4.4
   ATP + H+ + UMP -> ADP + UDP  (cytosol)

18. dUTP:cytidine 5'-phosphotransferase, EC 2.7.1.48
   dUTP + Cytidine <-> CMP + H+ + dUDP  (cytosol)
   Genes: PM3016_RS16455

19. ATP:dUDP phosphotransferase, EC 2.7.4.6
   ATP + dUDP <-> ADP + dUTP  (cytosol)
   Genes: PM3016_RS14030 and PM3016_RS15045

20. dGTP:cytidine 5'-phosphotransferase, EC 2.7.1.48
   dGTP + Cytidine <-> CMP + H+ + dGDP  (cytosol)
   Genes: PM3016_RS16455

21. Uridine:phosphate alpha-D-ribosyltransferase, EC 2.4.2.2, 2.4.2.3
   Phosphate + Uridine <-> Uracil + Ribose 1-phosphate  (cytosol)
   Genes: PM3016_RS23040

22. uracil hydro-lyase (adding D-ribose 5-phosphate;pseudouridine-5'-phosphate-forming), EC 3.2.-.-, 4.2.1.70
   Uracil + ribose-5-phosphate -> H2O + Pseudouridine 5'-phosphate  (cytosol)
   Genes: (PM3016_RS25030 and PM3016_RS34495) or (PM3016_RS09795 and PM3016_RS31335 and PM3016_RS26805 and PM3016_RS03340 and PM3016_RS14815)

23. UMP:diphosphate phospho-alpha-D-ribosyltransferase, EC 2.4.2.9
   Uracil + PRPP -> PPi + H+ + UMP  (cytosol)
   Genes: PM3016_RS00210 and PM3016_RS26470

24. 5,6-Dihydrouracil:NADP+ oxidoreductase, EC 1.3.1.2
   NADP + Hydrouracil <-> NADPH + H+ + Uracil  (cytosol)
   Genes: PM3016_RS13605

25. deoxyuridine:orthophosphate 2-deoxy-D-ribosyltransferase, EC 2.4.2.1, 2.4.2.23, 2.4.2.3
   Phosphate + Deoxyuridine <-> Uracil + deoxyribose-1-phosphate  (cytosol)
   Genes: (PM3016_RS24080 and PM3016_RS14675) or PM3016_RS23040

26. Cytidine:orthophosphate alpha-D-ribosyltransferase, EC 2.4.2.2
   Phosphate + Cytidine <-> Cytosine + Ribose 1-phosphate  (cytosol)
   Genes: PM3016_RS23040

27. Cytosine aminohydrolase, EC 3.5.4.1
   H2O + H+ + Cytosine -> NH3 + Uracil  (cytosol)
   Genes: PM3016_RS17100 and PM3016_RS17085

28. dTTP:cytidine 5'-phosphotransferase, EC 2.7.1.48
   TTP + Cytidine <-> CMP + H+ + dTDP  (cytosol)
   Genes: PM3016_RS16455

29. ATP:dTDP phosphotransferase, EC 2.7.4.6
   ATP + dTDP <-> ADP + TTP  (cytosol)
   Genes: PM3016_RS14030 and PM3016_RS15045

30. ATP:dTMP phosphotransferase, EC 2.7.4.12, 2.7.4.13, 2.7.4.9
   ATP + H+ + dTMP <-> ADP + dTDP  (cytosol)
   Genes: PM3016_RS35115

31. dATP:cytidine 5'-phosphotransferase, EC 2.7.1.48
   dATP + Cytidine <-> CMP + H+ + dADP  (cytosol)
   Genes: PM3016_RS16455

32. NADPH:oxidized-thioredoxin oxidoreductase, EC 1.6.4.5, 1.8.1.9
   NADPH + H+ + trdox <-> NADP + trdrd  (cytosol)
   Genes: PM3016_RS20205 and PM3016_RS30895 and PM3016_RS16425 and PM3016_RS00950 and PM3016_RS05880 and PM3016_RS32430 and PM3016_RS17920

33. 2'-Deoxyuridine 5'-diphosphate:oxidized-thioredoxin 2'-oxidoreductase, EC 1.17.4.1
   UDP + trdrd -> H2O + dUDP + trdox  (cytosol)
   Genes: PM3016_RS31620 or PM3016_RS31600

34. ATP:CDP phosphotransferase, EC 2.7.4.6
   ATP + CDP <-> ADP + CTP  (cytosol)
   Genes: PM3016_RS15045 and PM3016_RS14030

35. UTP:ammonia ligase(ADP-forming), EC 6.3.4.2
   ATP + NH3 + UTP <-> ADP + Phosphate + CTP + 2 H+  (cytosol)
   Genes: PM3016_RS11335 and PM3016_RS35215

36. 2'-Deoxycytidine 5'-monophosphate phosphohydrolase, EC 3.1.3.-, 3.1.3.5
   H2O + dCMP -> Phosphate + Deoxycytidine  (cytosol)
   Genes: PM3016_RS33925 and PM3016_RS04295 and PM3016_RS28950

37. Deoxycytidine aminohydrolase, EC 3.5.4.14, 3.5.4.5
   H2O + H+ + Deoxycytidine -> NH3 + Deoxyuridine  (cytosol)
   Genes: PM3016_RS27160 and PM3016_RS23060

38. ATP:deoxyuridine 5'-phosphotransferase, EC 2.7.1.21
   ATP + Deoxyuridine <-> ADP + H+ + dUMP  (cytosol)
   Genes: PM3016_RS33895

39. 2'-Deoxyuridine 5'-monophosphate phosphohydrolase, EC 3.1.3.5
   H2O + dUMP -> Phosphate + Deoxyuridine  (cytosol)
   Genes: PM3016_RS28950 and PM3016_RS04295 and PM3016_RS33925

40. 5,10-Methylenetetrahydrofolate:dUMP C-methyltransferase, EC 2.1.1.45
   5-10-Methylenetetrahydrofolate + dUMP -> dTMP + Dihydrofolate  (cytosol)
   Genes: PM3016_RS04410

41. Thymidylate 5'-phosphohydrolase, EC 3.1.3.35, 3.1.3.5
   H2O + dTMP -> Phosphate + Thymidine  (cytosol)
   Genes: PM3016_RS28950 and PM3016_RS04295 and PM3016_RS33925

42. ATP:thymidine 5'-phosphotransferase, EC 2.7.1.21
   ATP + Thymidine <-> ADP + H+ + dTMP  (cytosol)
   Genes: PM3016_RS33895

43. dCMP aminohydrolase, EC 3.5.4.12
   H2O + H+ + dCMP -> NH3 + dUMP  (cytosol)
   Genes: PM3016_RS27410

44. Orotidine-5'-phosphate:diphosphate phospho-alpha-D-ribosyl-transferase, EC 2.4.2.10
   PRPP + Orotate -> PPi + H+ + Orotidylic acid  (cytosol)
   Genes: PM3016_RS26440

45. orotidine-5'-phosphate carboxy-lyase (UMP-forming), EC 4.1.1.23
   H+ + Orotidylic acid -> CO2 + UMP  (cytosol)
   Genes: PM3016_RS26445

46. (S)-Dihydroorotate amidohydrolase, EC 3.5.2.3
   H2O + S-Dihydroorotate <-> H+ + N-Carbamoyl-L-aspartate  (cytosol)
   Genes: PM3016_RS26460

47. 2',3'-Cyclic CMP 3'-nucleotidohydrolase, EC 3.1.4.16
   H2O + 2',3'-Cyclic CMP -> H+ + 3'-CMP  (cytosol)
   Genes: PM3016_RS31690

48. Cytidine-5'-monophosphate phosphohydrolase, EC 3.1.3.5, 3.1.3.91
   H2O + CMP -> Phosphate + Cytidine  (cytosol)
   Genes: PM3016_RS28950 and PM3016_RS04295 and PM3016_RS33925

49. GTP:cytidine 5'-phosphotransferase, EC 2.7.1.-, 2.7.1.48
   GTP + Cytidine <-> GDP + CMP + H+  (cytosol)
   Genes: PM3016_RS16455

50. ATP:cytidine 5'-phosphotransferase, EC 2.7.1.-, 2.7.1.213, 2.7.1.48
   ATP + Cytidine <-> ADP + CMP + H+  (cytosol)
   Genes: PM3016_RS16455

51. UTP:cytidine 5'-phosphotransferase, EC 2.7.1.48
   UTP + Cytidine <-> UDP + CMP + H+  (cytosol)
   Genes: PM3016_RS16455

52. Cytidine aminohydrolase, EC 3.5.4.5
   H2O + H+ + Cytidine -> NH3 + Uridine  (cytosol)
   Genes: PM3016_RS27160 and PM3016_RS23060

53. 2',3'-Cyclic UMP 3'-nucleotidohydrolase, EC 3.1.4.16
   H2O + 2',3'-Cyclic UMP -> H+ + 3'-UMP  (cytosol)
   Genes: PM3016_RS31690

54. 5-Methylcytosine aminohydrolase, EC 3.5.4.1
   H2O + H+ + 5-Methylcytosine -> NH3 + Thymine  (cytosol)
   Genes: PM3016_RS17100 and PM3016_RS17085

55. 5,6-Dihydrothymine:NADP+ oxidoreductase, EC 1.3.1.2
   NADP + Dihydrothymine <-> NADPH + H+ + Thymine  (cytosol)
   Genes: PM3016_RS13605

56. P1,P4-bis(5'-uridyl)-tetraphosphate uridylohydrolase, EC 3.6.1.17
   H2O + UppppU -> UTP + H+ + UMP  (cytosol)
   Genes: PM3016_RS27220 and PM3016_RS16490

57. UTP:L-glutamine amido-ligase (ADP-forming), EC 6.3.4.2
   H2O + ATP + L-Glutamine + UTP -> ADP + Phosphate + L-Glutamate + CTP + 2 H+  (cytosol)
   Genes: PM3016_RS11335 and PM3016_RS35215

58. ATP:UDP phosphotransferase, EC 2.7.4.6
   ATP + UDP <-> ADP + UTP  (cytosol)
   Genes: PM3016_RS14030 and PM3016_RS15045

59. hydrogen-carbonate:L-glutamine amido-ligase (ADP-forming, carbamate-phosphorylating), EC 6.3.5.5
   H2O + 2 ATP + L-Glutamine + H2CO3 -> 2 ADP + Phosphate + L-Glutamate + 2 H+ + Carbamoylphosphate  (cytosol)
   Genes: PM3016_RS26450 and PM3016_RS26455

60. Carbamoyl-phosphate:L-aspartate carbamoyltransferase, EC 2.1.3.2
   L-Aspartate + Carbamoylphosphate -> Phosphate + H+ + N-Carbamoyl-L-aspartate  (cytosol)
   Genes: PM3016_RS26465

61. 5,6-Dihydrouracil amidohydrolase, EC 3.5.2.2
   H2O + Hydrouracil -> H+ + 3-Ureidopropanoate  (cytosol)
   Genes: PM3016_RS13610

62. 5,6-Dihydrothymine amidohydrolase, EC 3.5.2.2
   H2O + Dihydrothymine -> H+ + 3-Ureidoisobutyrate  (cytosol)
   Genes: PM3016_RS13610

Genes: PM3016_RS14915, PM3016_RS15045, PM3016_RS14030, PM3016_RS16455, PM3016_RS33925, PM3016_RS04295, PM3016_RS28950, PM3016_RS26445, PM3016_RS17100, PM3016_RS17085, PM3016_RS27410, PM3016_RS26440, PM3016_RS26460, PM3016_RS31690, PM3016_RS33895, PM3016_RS25030, PM3016_RS34495, PM3016_RS09795, PM3016_RS31335, PM3016_RS26805, PM3016_RS03340, PM3016_RS14815, PM3016_RS00210, PM3016_RS26470, PM3016_RS11335, PM3016_RS35215, PM3016_RS26465, PM3016_RS27220, PM3016_RS16490, PM3016_RS26450, PM3016_RS26455, PM3016_RS23040, PM3016_RS27160, PM3016_RS23060, PM3016_RS13610, PM3016_RS13605, PM3016_RS31620, PM3016_RS31600, PM3016_RS24080, PM3016_RS14675, PM3016_RS35115, PM3016_RS20205, PM3016_RS30895, PM3016_RS16425, PM3016_RS00950, PM3016_RS05880, PM3016_RS32430, PM3016_RS17920, PM3016_RS04410